A KEGG organism pathway
Organism: Gordonia sp. 135 (Prokaryotes > Bacteria > Actinomycetota > Gordonia)
Genes are placed on KEGG's reference pathway by orthology. The organism may not use every step.
Only part of this genome's gene assignments is listed here.

## Reactions
L-Selenocysteine => L-Alanine + Hydrogen selenide. L-Selenocysteine + Reduced acceptor <=> Hydrogen selenide + L-Alanine + Acceptor (R03599, EC 4.4.1.16). Catalysed by cysteine desulfurase / selenocysteine lyase: sufS (GKZ92_12135).
Selenate => Adenylyl selenate. ATP + Selenate <=> Diphosphate + Adenylyl selenate (R04929, EC 2.7.7.4). Catalysed by bifunctional enzyme CysN/CysC: cysC (GKZ92_04040); sulfate adenylyltransferase subunit 1: GKZ92_15400; sulfate adenylyltransferase subunit 2: cysD (GKZ92_04035), cysD (GKZ92_15395).
L-Selenocysteine => L-Selenocystathionine. O-Phosphorylhomoserine + L-Selenocysteine <=> L-Selenocystathionine + Orthophosphate (R04944, EC 2.5.1.48). Catalysed by cystathionine gamma-synthase: GKZ92_07630.
L-Selenocystathionine => Selenohomocysteine. L-Selenocystathionine + H2O <=> Selenohomocysteine + Ammonia + Pyruvate (R04941, EC 4.4.1.13). Catalysed by cysteine-S-conjugate beta-lyase: GKZ92_22425.
Selenohomocysteine => L-Selenomethionine. Selenohomocysteine + 5-Methyltetrahydropteroyltri-L-glutamate <=> L-Selenomethionine + Tetrahydropteroyltri-L-glutamate (R09365, EC 2.1.1.13). Catalysed by 5-methyltetrahydrofolate--homocysteine methyltransferase: metH (GKZ92_11880).
L-Selenomethionine => Selenomethionyl-tRNA(Met). ATP + L-Selenomethionine + tRNA(Met) <=> AMP + Diphosphate + Selenomethionyl-tRNA(Met) (R04773, EC 6.1.1.10). Catalysed by methionyl-tRNA synthetase: GKZ92_07060.
L-Selenocysteine => L-Selenocystathionine. O-Succinyl-L-homoserine + L-Selenocysteine <=> L-Selenocystathionine + Succinate (R04946, EC 2.5.1.48). Catalysed by cystathionine gamma-synthase: GKZ92_07630.
Selenite => Hydrogen selenide. Hydrogen selenide + 3 NADP+ + 3 H2O <=> Selenite + 3 NADPH + 5 H+ (R03596, EC 1.8.1.9). Catalysed by thioredoxin reductase (NADPH): GKZ92_03440, trxB (GKZ92_22720).
Methylselenic acid => Methaneselenol. 2 NADPH + 2 H+ + Methylselenic acid <=> 2 NADP+ + 2 H2O + Methaneselenol (R09372, EC 1.8.1.9). Catalysed by thioredoxin reductase (NADPH): GKZ92_03440, trxB.

Name of this pathway: Selenocompound metabolism - Gordonia sp. 135
KEGG pathway god00450
Class: Metabolism > Metabolism of other amino acids
